Citric Acid Cycle in Thermotoga maritima MSB8
Subsystem of T_maritima_iLJ478 (ankueken/network_reduction_by_balanced_complexes), a genome-scale metabolic model of Thermotoga maritima MSB8. It holds 13 reactions and 9 genes.
The model file names no subsystems; reactions are grouped by the subsystem or pathway that their identifiers have in BiGG, VMH, KEGG or MetaCyc, so a group may be only a fragment of its pathway.

- H2O + Acetyl-CoA + Oxaloacetate => Citrate + CoA + H+ in the cytosol. Citrate synthase (EC 2.3.3.16, 2.3.3.1, 2.3.3.3), encoded by TM0290.
- Citrate => Isocitrate in the cytosol. Aconitate hydratase (EC 4.2.1.3), encoded by TM0291 and TM0292.
- Isocitrate + NADP+ => CO2 + 2-Oxoglutarate + NADPH in the cytosol. Isocitrate dehydrogenase (NADP) (EC 1.1.1.42), encoded by TM1148.
- CO2 + 2-Oxoglutarate + NADPH => Isocitrate + NADP+ in the cytosol. Isocitrate dehydrogenase (NADP) (EC 1.1.1.42), encoded by TM1148.
- Isocitrate => Citrate in the cytosol. Aconitate hydratase (EC 4.2.1.3), encoded by TM0291 and TM0292.
- Fumarate + H2O => L-Malate in the cytosol. Fumarase (EC 4.2.1.2), encoded by TM0540 and TM0541.
- L-Malate + NAD+ => H+ + NADH + Oxaloacetate in the cytosol. Malate dehydrogenase (EC 1.1.1.37, 1.1.1.299), encoded by TM1867.
- H+ + NADH + Oxaloacetate => L-Malate + NAD+ in the cytosol. Malate dehydrogenase (EC 1.1.1.37, 1.1.1.299), encoded by TM1867.
- L-Malate => Fumarate + H2O in the cytosol. Fumarase (EC 4.2.1.2), encoded by TM0540 and TM0541.
- Fumarate + FADH2 => FAD + Succinate in the cytosol. Succinate dehydrogenase (EC 1.3.5.1), encoded by TM0427 or TM0428.
- ATP + CoA + Succinate => ADP + Succinyl-CoA + Phosphate in the cytosol. Succinyl-CoA synthetase (ADP-forming) (EC 6.2.1.5), no gene assigned.
- ADP + Succinyl-CoA + Phosphate => ATP + CoA + Succinate in the cytosol. Succinyl-CoA synthetase (ADP-forming) (EC 6.2.1.5), no gene assigned.
- FAD + Succinate => Fumarate + FADH2 in the cytosol. Succinate dehydrogenase (EC 1.3.5.1), encoded by TM0427 or TM0428.